# Ubiquinone and other terpenoid-quinone biosynthesis - Pseudomonas sp. NS1(2017)
KEGG pathway psns00130
Organism: Pseudomonas sp. NS1(2017) (Prokaryotes > Bacteria > other Gammaproteobacteria > Pseudomonas)
The steps and any description are KEGG's general ones. This genome's genes are matched to them by orthology.
Only part of this genome's gene assignments is listed here.
Class: Metabolism > Metabolism of cofactors and vitamins

Ubiquinone (UQ), also called coenzyme Q, and plastoquinone (PQ) are electron carriers in oxidative phosphorylation and photosynthesis, respectively. The quinoid nucleus of ubiquinone is derived from the shikimate pathway; 4-hydroxybenzoate is directly formed from chorismate in bacteria, while it can be formed from either chorismate or tyrosine in yeast. The following biosynthesis of terpenoid moiety involves reactions of prenylation, decarboxylation, and three hydroxylations alternating with three methylations. The order of these reactions are somewhat different between bacteria and yeast. Phylloquinone (vitamin K1), menaquinone (vitamin K2), and tocopherol (vitamin E) are fat-soluble vitamins. Phylloquinone is a compound present in all photosynthetic plants serving as a cofactor for photosystem I-mediated electron transport. Menaquinone is an obligatory component of the electron-transfer pathway in bacteria.

## Ubiquinone biosynthesis, prokaryotes, chorismate (+ polyprenyl-PP) => ubiquinol (module M00117, complete in this genome)
1) Chorismate <=> 4-Hydroxybenzoate. 4-Hydroxybenzoate + Pyruvate <=> Chorismate (R01302, EC 4.1.3.40). Catalysed by chorismate lyase: CI807_05890.
2) 4-Hydroxybenzoate + all-trans-Polyprenyl diphosphate => 4-Hydroxy-3-polyprenylbenzoate. all-trans-Polyprenyl diphosphate + 4-Hydroxybenzoate <=> 4-Hydroxy-3-polyprenylbenzoate + Diphosphate (R05000, EC 2.5.1.39). Catalysed by 4-hydroxybenzoate polyprenyltransferase: CI807_05895.
3) 4-Hydroxy-3-polyprenylbenzoate => 2-Polyprenylphenol. 2-Polyprenylphenol + CO2 <=> 4-Hydroxy-3-polyprenylbenzoate (R04985, EC 4.1.1.98). Catalysed by 4-hydroxy-3-polyprenylbenzoate decarboxylase: CI807_05200; flavin prenyltransferase: CI807_02615.
4) 2-Polyprenylphenol => 2-Polyprenyl-6-hydroxyphenol. 2-Polyprenylphenol + NADPH + H+ + Oxygen <=> 2-Polyprenyl-6-hydroxyphenol + NADP+ + H2O (R08768, EC 1.14.13.240). Catalysed by 2-polyprenylphenol 6-hydroxylase: CI807_05095.
5) 2-Polyprenyl-6-hydroxyphenol => 2-Polyprenyl-6-methoxyphenol. 2-Polyprenyl-6-hydroxyphenol + S-Adenosyl-L-methionine <=> 2-Polyprenyl-6-methoxyphenol + S-Adenosyl-L-homocysteine (R08769, EC 2.1.1.222). Catalysed by 2-polyprenyl-6-hydroxyphenyl methylase / 3-demethylubiquinone-9 3-methyltransferase: CI807_15240.
6) 2-Polyprenyl-6-methoxyphenol => 2-Methoxy-6-all-trans-polyprenyl-1,4-benzoquinol. Reaction R12658.
7) 2-Methoxy-6-all-trans-polyprenyl-1,4-benzoquinol => 5-Methoxy-2-methyl-3-(all-trans-polyprenyl)benzene-1,4-diol. S-Adenosyl-L-methionine + 2-Methoxy-6-all-trans-polyprenyl-1,4-benzoquinol <=> S-Adenosyl-L-homocysteine + 5-Methoxy-2-methyl-3-(all-trans-polyprenyl)benzene-1,4-diol (R09737, EC 2.1.1.201). Catalysed by demethylmenaquinone methyltransferase / 2-methoxy-6-polyprenyl-1,4-benzoquinol methylase: CI807_08640.
8) 5-Methoxy-2-methyl-3-(all-trans-polyprenyl)benzene-1,4-diol => 3-Demethylubiquinol. 5-Methoxy-2-methyl-3-(all-trans-polyprenyl)benzene-1,4-diol + Reduced acceptor + Oxygen <=> 3-Demethylubiquinol + Acceptor + H2O (R12067, EC 1.14.99.60). Catalysed by 3-demethoxyubiquinol 3-hydroxylase: CI807_03270.
9) 3-Demethylubiquinol => Ubiquinol. S-Adenosyl-L-methionine + 3-Demethylubiquinol <=> S-Adenosyl-L-homocysteine + Ubiquinol (R12657, EC 2.1.1.64). Catalysed by 2-polyprenyl-6-hydroxyphenyl methylase / 3-demethylubiquinone-9 3-methyltransferase: CI807_15240.

## Further reactions
  Chorismate <=> Isochorismate (R01717, EC 5.4.4.2). Catalysed by salicylate biosynthesis isochorismate synthase: CI807_21700.
  1,4-Dihydroxy-2-naphthoyl-CoA => 1,4-Dihydroxy-2-naphthoate. 1,4-Dihydroxy-2-naphthoyl-CoA + H2O <=> 1,4-Dihydroxy-2-naphthoate + CoA (R07262, EC 3.1.2.28). Catalysed by 1,4-dihydroxy-2-naphthoyl-CoA hydrolase: CI807_16225.
  Demethylmenaquinol => Menaquinol. Demethylmenaquinol + S-Adenosyl-L-methionine <=> Menaquinol + S-Adenosyl-L-homocysteine (R09736, EC 2.1.1.163). Catalysed by demethylmenaquinone methyltransferase / 2-methoxy-6-polyprenyl-1,4-benzoquinol methylase: CI807_08640.
  Phylloquinone => Phylloquinol. Phylloquinone + NADH + H+ <=> Phylloquinol + NAD+ (R03816, EC 1.6.5.2). Catalysed by NAD(P)H dehydrogenase (quinone): CI807_02720, CI807_17570, CI807_20635; NAD(P)H dehydrogenase (quinone): wrbA (CI807_18330).
  Links 2-Polyprenyl-3-methyl-6-methoxy-1,4-benzoquinone and 2-Polyprenyl-3-methyl-5-hydroxy-6-methoxy-1,4-benzoquinone. 2-Polyprenyl-3-methyl-6-methoxy-1,4-benzoquinone + Reduced acceptor + Oxygen <=> 2-Polyprenyl-3-methyl-5-hydroxy-6-methoxy-1,4-benzoquinone + Acceptor + H2O (R08775, EC 1.14.13.-). Catalysed by 3-demethoxyubiquinol 3-hydroxylase: CI807_03270.
  Menaquinone => Menaquinol. Menaquinone + H+ + NADH <=> Menaquinol + NAD+ (R02964, EC 1.6.5.2). Catalysed by NAD(P)H dehydrogenase (quinone): CI807_02720, CI807_17570, CI807_20635; NAD(P)H dehydrogenase (quinone): wrbA.
  3-(4-Hydroxyphenyl)pyruvate => Homogentisate. 3-(4-Hydroxyphenyl)pyruvate + Oxygen <=> Homogentisate + CO2 (R02521, EC 1.13.11.27). Catalysed by 4-hydroxyphenylpyruvate dioxygenase: hppD (CI807_22780).
  4-Hydroxybenzoyl-CoA => 4-Hydroxybenzoate. 4-Hydroxybenzoyl-CoA + H2O <=> 4-Hydroxybenzoate + CoA (R01301, EC 3.1.2.23). Catalysed by 4-hydroxybenzoyl-CoA thioesterase: ybgC (CI807_30805).
  2-Polyprenyl-6-methoxy-1,4-benzoquinone + S-Adenosyl-L-methionine <=> 2-Polyprenyl-3-methyl-6-methoxy-1,4-benzoquinone + S-Adenosyl-L-homocysteine (R08774). Catalysed by demethylmenaquinone methyltransferase / 2-methoxy-6-polyprenyl-1,4-benzoquinol methylase: CI807_08640.

## Modules complete in this genome
  Ubiquinone biosynthesis, prokaryotes, chorismate (+ polyprenyl-PP) => ubiquinol (M00117)
